Cardiolipin Biosynthesis CL(20:3(11Z,14Z,17Z)/22:6(4Z,7Z,10Z,13Z,16Z,19Z)/18:0/20:4(5Z,8Z,11Z,14Z)) (SMP0343512)

Organism: Mus musculus
Category: Metabolite Pathway / Metabolic

Description:
Cardiolipin (CL) is an important component of the inner mitochondrial membrane where it constitutes about 20% of the total lipid composition. It is essential for the optimal function of numerous enzymes that are involved in mitochondrial energy metabolism (Wikipedia). Cardiolipin biosynthesis occurs mainly in the mitochondria, but there also exists an alternative synthesis route for CDP-diacylglycerol that takes place in the endoplasmic reticulum. This second route may supplement this pathway. All membrane-localized enzymes are coloured dark green in the image. First, dihydroxyacetone phosphate (or glycerone phosphate) from glycolysis is used by the cytosolic enzyme glycerol-3-phosphate dehydrogenase [NAD(+)] to synthesize sn-glycerol 3-phosphate. Second, the mitochondrial outer membrane enzyme glycerol-3-phosphate acyltransferase esterifies an acyl-group to the sn-1 position of sn-glycerol 3-phosphate to form 1-acyl-sn-glycerol 3-phosphate (lysophosphatidic acid or LPA). Third, the enzyme 1-acyl-sn-glycerol-3-phosphate acyltransferase converts LPA into phosphatidic acid (PA or 1,2-diacyl-sn-glycerol 3-phosphate) by esterifying an acyl-group to the sn-2 position of the glycerol backbone. PA is then transferred to the inner mitochondrial membrane to continue cardiolipin synthesis. Fourth, magnesium-dependent phosphatidate cytidylyltransferase catalyzes the conversion of PA into CDP-diacylglycerol. Fifth, CDP-diacylglycerol--glycerol-3-phosphate 3-phosphatidyltransferase synthesizes phosphatidylglycerophosphate (PGP). Sixth, phosphatidylglycerophosphatase and protein-tyrosine phosphatase dephosphorylates PGP to form phosphatidylglycerol (PG). Last, cardiolipin synthase catalyzes the synthesis of cardiolipin by transferring a phosphatidyl group from a second CDP-diacylglycerol to PG. It requires a divalent metal cation cofactor.

References:
PMID 3027100, PMID 3755721, PMID 3015943, PMID 1721057, PMID 16682971, PMID 16141072